Gut microbiome atlas model msp_0017: Starch and sucrose metabolism
Organism: Roseburia intestinalis (metagenomic species pangenome msp_0017)
24 reactions.
The model file names no subsystems; reactions are grouped by the subsystem or pathway that their identifiers have in BiGG, VMH, KEGG or MetaCyc, so a group may be only a fragment of its pathway.

1. beta-D-Glucoside glucohydrolase (rxn00020), EC 3.2.1.21
   H2O + CELB => 2 beta-D-Glucose  (cytosol)

2. 1,4-beta-D-Glucan glucohydrolase (rxn00222), EC 3.2.1.74, 3.2.1.21
   H2O + CELB => 2 D-Glucose  (cytosol)

3. Cellobiose:orthophosphate alpha-D-glucosyltransferase (rxn00698), EC 2.4.1.20
   Phosphate + H+ + CELB <=> D-Glucose + Glucose-1-phosphate  (cytosol)

4. Maltose:orthophosphate 1-beta-D-glucosyltransferase (rxn01132), EC 2.4.1.8
   Phosphate + H+ + Maltose <=> D-Glucose + beta-D-Glucose 1-phosphate  (cytosol)

5. Amylomaltase (maltotriose) (rxn08126), EC 2.4.1.25
   Maltose + Amylotriose <=> D-Glucose + Maltotetraose  (cytosol)

6. Amylomaltase (maltotetraose) (rxn08127), EC 2.4.1.25
   Maltose + Maltotetraose <=> D-Glucose + Maltopentaose  (cytosol)

7. Amylomaltase (maltopentaose) (rxn08128), EC 2.4.1.25
   Maltose + Maltopentaose <=> D-Glucose + Maltohexaose  (cytosol)

8. beta-D-Glucose 1-phosphate 1,6-phosphomutase (rxn01967), EC 5.4.2.6
   beta-D-Glucose 1-phosphate <=> beta-D-Glucose 6-phosphate  (cytosol)

9. Sucrose:orthophosphate alpha-D-glucosyltransferase (rxn00577), EC 2.4.1.7
   Phosphate + H+ + Sucrose <=> D-Fructose + Glucose-1-phosphate  (cytosol)

10. ATP:alpha-D-glucose-1-phosphate adenyltransferase (rxn00695), EC 2.7.7.27
   ATP + Glucose-1-phosphate <=> PPi + ADPglucose  (cytosol)

11. CTP:D-glucose-1-phosphate cytidylyltransferase (rxn00702), EC 2.7.7.33
   CTP + Glucose-1-phosphate <=> PPi + CDP-glucose  (cytosol)

12. 1,4-alpha-D-Glucan:orthophosphate alpha-D-glucosyltransferase (rxn06096), EC 2.4.1.1
   Phosphate + H+ + Starch <=> Glucose-1-phosphate + Amylose  (cytosol)

13. UDP-D-glucuronate carboxy-lyase (rxn01007), EC 4.1.1.35
   H+ + UDPglucuronate <=> CO2 + UDP-xylose  (cytosol)

14. UDPglucuronate 4-epimerase (rxn01008), EC 5.1.3.6
   UDPglucuronate <=> UDPgalacturonate  (cytosol)

15. Protein-N(pai)-phosphohistidine:sugar N(pai)-phosphotransferase (rxn05899), EC 2.7.1.69
   H+ + Sucrose + Protein N-pros-phosphohistidine => 6-Phosphosucrose + Protein histidine  (cytosol)

16. Sucrose 6-phosphate fructohydrolase (rxn02760), EC 3.2.1.26
   H2O + 6-Phosphosucrose => D-glucose-6-phosphate + D-Fructose  (cytosol)

17. Dextrin 6-alpha-D-glucanohydrolase (rxn06094), EC 3.2.1.33
   H2O + Starch => D-Glucose + Amylose  (cytosol)

18. Cyclomaltodextrin dextrin-hydrolase (decyclizing) (rxn06316), EC 3.2.1.54
   H2O + Cyclomaltodextrin => Maltodextrin  (cytosol)

19. D-Glucoside glucohydrolase (rxn06403), EC 3.2.1.21
   H2O + D-Glucoside => D-Glucose + ROH  (cytosol)

20. rxn11965, EC 2.7.1.69
   H+ + TRHL + Protein N-pros-phosphohistidine => Trehalose 6-phosphate + Protein histidine  (cytosol)

21. alpha,alpha-Trehalose-6-phosphate phosphoglucohydrolase (rxn00606), EC 3.2.1.122, 3.2.1.93
   H2O + Trehalose 6-phosphate => D-Glucose + D-glucose-6-phosphate  (cytosol)

22. 1,4-alpha-D-Glucan maltohydrolase (rxn06097), EC 3.2.1.2
   Starch => 4 D-Glucose + Maltose  (cytosol)

23. alpha-D-Glucoside glucohydrolase (rxn00022), EC 3.2.1.20
   H2O + Maltose => 2 D-Glucose  (cytosol)

24. Protein-N(pai)-phosphohistidine:sugar N(pai)-phosphotransferase (rxn06592), EC 2.7.1.69
   H+ + Maltose + Protein N-pros-phosphohistidine => maltose-6-phosphate + Protein histidine  (cytosol)